Exchange and demand reactions in an organism or community that the file does not name
Subsystem of lane122s000528_shovill (franciscozorrilla/soil_auxo), a genome-scale metabolic model of an organism or community that the file does not name. It holds 217 reactions.

Boundary reactions, cytosol, leaves the system: P-Cresol; S-Adenosyl-4-methylthio-2-oxobutanoate; Heme O C49H56FeN4O5; Lipoate (protein bound); Molybdate; Siroheme.

Boundary reactions, extracellular space, both ways: 1,5-Diaminopentane; 2,5-diketo-D-gluconate; 2-Dehydro-3-deoxy-D-gluconate; 2-Dehydro-D-gluconate; 2 Hydroxymethyl phenol; 2-Phosphoglycolate; 3 AMP; 3 CMP; 3-Methylbutanoic acid; 3 UMP; 4-Aminobutanoate; 4-Hydroxy-benzyl alcohol; 4-Hydroxybenzaldehyde; 4-Hydroxybenzoate; 4-Hydroxyphenylacetate; 5-Dehydro-D-gluconate; 5'-deoxyribose; L-alanine-L-glutamate; Alpha L Arabinan; L-Cysteate; Acetate; Acetaldehyde; N-Acetyl-D-glucosamine; R Acetoin; Adenosine; 2-Oxoglutarate; Beta-Alanine; Ala L asp L; Ala L glu L; D-Alanine; L-Alanine; D-Alanyl-D-alanine; N-Acetyl-D-glucosamine(anhydrous)N-Acetylmuramic acid; L-Arabinose; Arbutin; L-Arginine; L-Asparagine; Arsenite; Arsenate; Biotin; Butyrate (n-C4:0); Butanesulfonate; Butanesulfonate; Benzoate; Calcium; Cellulose (n=4 repeating units); Cellobiose; Cys Gly; Methanethiol; Choline; Choline sulfate; Citrate; Chloride; CO2; Co2+; L-Carnitine; Cytosine; Crotonobetaine; Copper; Cu+; Hydrogen cyanide; L-Cysteine; Cytidine; Deoxyadenosine; Deoxycytidine; Dextrin; Deoxyguanosine; 4,5-dihydroxy-2,3-pentanedione; Deoxyinosine; Deoxyribose; Deoxyuridine; Enterochelin; Ethanolamine; Ethanesulfonate; Ethanesulfonate; Ethanol; Fe2+; Iron (Fe3+); Fe(III)dicitrate; Ferrypyoverdine P putida KT2440 specific; Folate; Formate; D-Fructose; Fructoselysine; Fumarate; Sn-Glycero-3-phosphocholine; D-Galactose; D Galactarate; Galactitol; D-Galacturonate; D-Glucosamine; D-Glucose; D Gluconate; D-Glucarate; D-Glucuronate; L-Glutamine; L-Glutamate; Gly asn L; Gly asp L; Glycine; Gly glu L; Gly pro L C7H12N2O3; Glycine betaine; Glycerol 3-phosphate; Glycerol; Glycolate; Guanosine; Oxidized glutathione; Reduced glutathione; Guanine; Hydrogen; Hydrogen peroxide; H2O; Hydrogen sulfide; H+; Hexanesulfonate; L-Histidine; Hydroquinone; Hypoxanthine; Isocitrate; L-Isoleucine; Myo-Inositol; Inosine; Isethionic acid; Isethionate; Potassium; L-Lactate; Lactose; L-Leucine; Lipoate; L-Lysine; Alpha Methyl D glucoside; D-Malate; L-Malate; Maltose; Maltoheptaose; Maltotriose; Maltotetraose; D-Mannose; Beta Methylglucoside; Melibiose; Methanol; Met L ala L C8H16N2O3S; D-Methionine; L-Methionine; L methionine R oxide; L Methionine S oxide; Magnesium; S-Methyl-L-methionine; Manganese.

Boundary reactions, extracellular space, both ways: D-Mannitol; Molybdate; Methanesulfonate; Ammonium; Nitrite; Nitrate; Nitric oxide; O2; L Ornithine; Oxalate; L-Phenylalanine; Phosphate; Pimelate; (R)-Pantothenate; Propionate (n-C3:0); Propanoyl phosphate; 1-Propanol; L-Proline; Putrescine; Pyoverdine P putida specific; Pyruvate; Raffinose; D-Ribose; Riboflavin C17H20N4O6; L-Rhamnose; Sulfur; Salmochelin-S4; Salmochelin-S4-Fe-III; Salicin; D-Sorbitol; D-Serine; L-Serine; Sulfite; Sulfate; Spermidine; Starch; Succinate; Sucrose; Sulfoacetate; Sulfoacetate; L-tartrate; Taurine; Thiocyanate; Thiamin; L-Threonine; Thymidine; Trimethylamine; Toluene; Trehalose; L-Tryptophan; Thiosulfate; L-Tyrosine; Undecaprenyl phosphate; Uracil; Urate; Uridine; L-Valine; Xanthine; Xanthosine; D-Xylose; Zinc.